Other glycan degradation - Mycobacterium sp. JLS
KEGG pathway mjl00511
Organism: Mycobacterium sp. JLS (Prokaryotes > Bacteria > Actinomycetota > Mycobacterium)
Derived from the reference map by orthology, which does not show that the pathway is active here.
Class: Metabolism > Glycan biosynthesis and metabolism

Genes
Mjls_0991: glycoside hydrolase, family 38 [K01191; EC 3.2.1.24]
